Metabolic pathways - Parerythrobacter aurantius (part 1 of 3)
KEGG pathway paui01100
Organism: Parerythrobacter aurantius (Prokaryotes > Bacteria > Alphaproteobacteria > Parerythrobacter)
Projected from a reference pathway through KEGG orthologs, so not all of it need apply to this organism.
Only part of this genome's gene assignments is listed here.
Class: Pathway map

Fatty acid biosynthesis, elongation (module M00083, complete in this genome)
Step 1: Acetyl-[acyl-carrier protein] + Malonyl-[acyl-carrier protein] <=> Acetoacetyl-[acp]. Acetyl-[acyl-carrier protein] + Malonyl-[acyl-carrier protein] <=> Acetoacetyl-[acp] + CO2 + Acyl-carrier protein (R04355, EC 2.3.1.179). Catalysed by 3-oxoacyl-[acyl-carrier-protein] synthase II: fabF (WAB17_13820).
Step 2: Acetoacetyl-[acp] <=> (3R)-3-Hydroxybutanoyl-[acyl-carrier protein]. (3R)-3-Hydroxybutanoyl-[acyl-carrier protein] + NADP+ <=> Acetoacetyl-[acp] + NADPH + H+ (R04533, EC 1.1.1.100). Catalysed by 3-oxoacyl-[acyl-carrier protein] reductase: WAB17_11075.
Step 3: (3R)-3-Hydroxybutanoyl-[acyl-carrier protein] <=> But-2-enoyl-[acyl-carrier protein]. Reaction R04428.
Step 4: But-2-enoyl-[acyl-carrier protein] <=> Butyryl-[acp]. Butyryl-[acp] + NAD+ <=> But-2-enoyl-[acyl-carrier protein] + NADH + H+ (R04429, EC 1.3.1.9). Catalysed by enoyl-[acyl-carrier protein] reductase I: fabI (WAB17_06505). Alternatively: Butyryl-[acp] + NADP+ <=> But-2-enoyl-[acyl-carrier protein] + NADPH + H+ (R04430, EC 1.3.1.10). Catalysed by enoyl-[acyl-carrier protein] reductase I: fabI.
Step 5: Butyryl-[acp] + Malonyl-[acyl-carrier protein] <=> 3-Oxohexanoyl-[acp]. Butyryl-[acp] + Malonyl-[acyl-carrier protein] <=> 3-Oxohexanoyl-[acp] + CO2 + Acyl-carrier protein (R04952, EC 2.3.1.179). Catalysed by 3-oxoacyl-[acyl-carrier-protein] synthase II: fabF.
Step 6: 3-Oxohexanoyl-[acp] <=> (3R)-3-Hydroxyhexanoyl-[acyl-carrier protein]. (3R)-3-Hydroxyhexanoyl-[acyl-carrier protein] + NADP+ <=> 3-Oxohexanoyl-[acp] + NADPH + H+ (R04953, EC 1.1.1.100). Catalysed by 3-oxoacyl-[acyl-carrier protein] reductase: WAB17_11075.
Step 7: (3R)-3-Hydroxyhexanoyl-[acyl-carrier protein] <=> trans-Hex-2-enoyl-[acp]. Reaction R04954.
Step 8: trans-Hex-2-enoyl-[acp] <=> Hexanoyl-[acp]. Hexanoyl-[acp] + NAD+ <=> trans-Hex-2-enoyl-[acp] + NADH + H+ (R04955, EC 1.3.1.9). Catalysed by enoyl-[acyl-carrier protein] reductase I: fabI. Alternatively: Hexanoyl-[acp] + NADP+ <=> trans-Hex-2-enoyl-[acp] + NADPH + H+ (R04956, EC 1.3.1.10). Catalysed by enoyl-[acyl-carrier protein] reductase I: fabI.
Step 9: Hexanoyl-[acp] + Malonyl-[acyl-carrier protein] <=> 3-Oxooctanoyl-[acp]. Hexanoyl-[acp] + Malonyl-[acyl-carrier protein] <=> 3-Oxooctanoyl-[acp] + CO2 + Acyl-carrier protein (R04957, EC 2.3.1.179). Catalysed by 3-oxoacyl-[acyl-carrier-protein] synthase II: fabF.
Step 10: 3-Oxooctanoyl-[acp] <=> (3R)-3-Hydroxyoctanoyl-[acyl-carrier protein]. (3R)-3-Hydroxyoctanoyl-[acyl-carrier protein] + NADP+ <=> 3-Oxooctanoyl-[acp] + NADPH + H+ (R04536, EC 1.1.1.100). Catalysed by 3-oxoacyl-[acyl-carrier protein] reductase: WAB17_11075.
Step 11: (3R)-3-Hydroxyoctanoyl-[acyl-carrier protein] <=> trans-Oct-2-enoyl-[acp]. Reaction R04537.
Step 12: trans-Oct-2-enoyl-[acp] <=> Octanoyl-[acp]. Octanoyl-[acp] + NAD+ <=> trans-Oct-2-enoyl-[acp] + NADH + H+ (R04958, EC 1.3.1.9). Catalysed by enoyl-[acyl-carrier protein] reductase I: fabI. Alternatively: Octanoyl-[acp] + NADP+ <=> trans-Oct-2-enoyl-[acp] + NADPH + H+ (R04959, EC 1.3.1.10). Catalysed by enoyl-[acyl-carrier protein] reductase I: fabI.
Step 13: Octanoyl-[acp] + Malonyl-[acyl-carrier protein] <=> 3-Oxodecanoyl-[acp]. Octanoyl-[acp] + Malonyl-[acyl-carrier protein] <=> 3-Oxodecanoyl-[acp] + CO2 + Acyl-carrier protein (R04960, EC 2.3.1.179). Catalysed by 3-oxoacyl-[acyl-carrier-protein] synthase II: fabF.
Step 14: 3-Oxodecanoyl-[acp] <=> (3R)-3-Hydroxydecanoyl-[acyl-carrier protein]. (3R)-3-Hydroxydecanoyl-[acyl-carrier protein] + NADP+ <=> 3-Oxodecanoyl-[acp] + NADPH (R04534, EC 1.1.1.100). Catalysed by 3-oxoacyl-[acyl-carrier protein] reductase: WAB17_11075.
Step 15: (3R)-3-Hydroxydecanoyl-[acyl-carrier protein] <=> trans-Dec-2-enoyl-[acp]. Reaction R04535.
Step 16: trans-Dec-2-enoyl-[acp] <=> Decanoyl-[acp]. Decanoyl-[acp] + NAD+ <=> trans-Dec-2-enoyl-[acp] + NADH + H+ (R04961, EC 1.3.1.9). Catalysed by enoyl-[acyl-carrier protein] reductase I: fabI. Alternatively: Decanoyl-[acp] + NADP+ <=> trans-Dec-2-enoyl-[acp] + NADPH + H+ (R04962, EC 1.3.1.10). Catalysed by enoyl-[acyl-carrier protein] reductase I: fabI.
Step 17: Decanoyl-[acp] + Malonyl-[acyl-carrier protein] <=> 3-Oxododecanoyl-[acp]. Decanoyl-[acp] + Malonyl-[acyl-carrier protein] <=> 3-Oxododecanoyl-[acp] + CO2 + Acyl-carrier protein (R04963, EC 2.3.1.179). Catalysed by 3-oxoacyl-[acyl-carrier-protein] synthase II: fabF.
Step 18: 3-Oxododecanoyl-[acp] <=> (3R)-3-Hydroxydodecanoyl-[acyl-carrier protein]. (3R)-3-Hydroxydodecanoyl-[acyl-carrier protein] + NADP+ <=> 3-Oxododecanoyl-[acp] + NADPH + H+ (R04964, EC 1.1.1.100). Catalysed by 3-oxoacyl-[acyl-carrier protein] reductase: WAB17_11075.
Step 19: (3R)-3-Hydroxydodecanoyl-[acyl-carrier protein] <=> trans-Dodec-2-enoyl-[acp]. Reaction R04965.
Step 20: trans-Dodec-2-enoyl-[acp] <=> Dodecanoyl-[acyl-carrier protein]. Dodecanoyl-[acyl-carrier protein] + NAD+ <=> trans-Dodec-2-enoyl-[acp] + NADH + H+ (R04724, EC 1.3.1.9). Catalysed by enoyl-[acyl-carrier protein] reductase I: fabI. Alternatively: Dodecanoyl-[acyl-carrier protein] + NADP+ <=> trans-Dodec-2-enoyl-[acp] + NADPH + H+ (R04725, EC 1.3.1.10). Catalysed by enoyl-[acyl-carrier protein] reductase I: fabI.
Step 21: Dodecanoyl-[acyl-carrier protein] + Malonyl-[acyl-carrier protein] <=> 3-Oxotetradecanoyl-[acp]. Dodecanoyl-[acyl-carrier protein] + Malonyl-[acyl-carrier protein] <=> 3-Oxotetradecanoyl-[acp] + CO2 + Acyl-carrier protein (R04726, EC 2.3.1.179). Catalysed by 3-oxoacyl-[acyl-carrier-protein] synthase II: fabF.
Step 22: 3-Oxotetradecanoyl-[acp] <=> (3R)-3-Hydroxytetradecanoyl-[acyl-carrier protein]. (3R)-3-Hydroxytetradecanoyl-[acyl-carrier protein] + NADP+ <=> 3-Oxotetradecanoyl-[acp] + NADPH + H+ (R04566, EC 1.1.1.100). Catalysed by 3-oxoacyl-[acyl-carrier protein] reductase: WAB17_11075.
Step 23: (3R)-3-Hydroxytetradecanoyl-[acyl-carrier protein] <=> trans-Tetradec-2-enoyl-[acp]. Reaction R04568.
Step 24: trans-Tetradec-2-enoyl-[acp] <=> Tetradecanoyl-[acp]. Tetradecanoyl-[acp] + NAD+ <=> trans-Tetradec-2-enoyl-[acp] + NADH + H+ (R04966, EC 1.3.1.9). Catalysed by enoyl-[acyl-carrier protein] reductase I: fabI. Alternatively: Tetradecanoyl-[acp] + NADP+ <=> trans-Tetradec-2-enoyl-[acp] + NADPH + H+ (R04967, EC 1.3.1.10). Catalysed by enoyl-[acyl-carrier protein] reductase I: fabI.
Step 25: Tetradecanoyl-[acp] + Malonyl-[acyl-carrier protein] <=> 3-Oxohexadecanoyl-[acp]. Tetradecanoyl-[acp] + Malonyl-[acyl-carrier protein] <=> 3-Oxohexadecanoyl-[acp] + CO2 + Acyl-carrier protein (R04968, EC 2.3.1.179). Catalysed by 3-oxoacyl-[acyl-carrier-protein] synthase II: fabF.
Step 26: 3-Oxohexadecanoyl-[acp] <=> (3R)-3-Hydroxypalmitoyl-[acyl-carrier protein]. (3R)-3-Hydroxypalmitoyl-[acyl-carrier protein] + NADP+ <=> 3-Oxohexadecanoyl-[acp] + NADPH + H+ (R04543, EC 1.1.1.100). Catalysed by 3-oxoacyl-[acyl-carrier protein] reductase: WAB17_11075.
Step 27: (3R)-3-Hydroxypalmitoyl-[acyl-carrier protein] <=> trans-Hexadec-2-enoyl-[acp]. Reaction R04544.
Step 28: trans-Hexadec-2-enoyl-[acp] <=> Hexadecanoyl-[acp]. Hexadecanoyl-[acp] + NAD+ <=> trans-Hexadec-2-enoyl-[acp] + NADH + H+ (R04969, EC 1.3.1.9). Catalysed by enoyl-[acyl-carrier protein] reductase I: fabI. Alternatively: Hexadecanoyl-[acp] + NADP+ <=> trans-Hexadec-2-enoyl-[acp] + NADPH + H+ (R04970, EC 1.3.1.10). Catalysed by enoyl-[acyl-carrier protein] reductase I: fabI.

Valine/isoleucine biosynthesis, pyruvate => valine / 2-oxobutanoate => isoleucine (module M00019, complete in this genome)
Step 1: Pyruvate <=> (S)-2-Acetolactate. (S)-2-Acetolactate + CO2 <=> 2 Pyruvate (R00226, EC 2.2.1.6). Catalysed by acetolactate synthase I/III small subunit: ilvN (WAB17_12710).
Step 2: (S)-2-Acetolactate <=> 3-Hydroxy-3-methyl-2-oxobutanoic acid (R05071, EC 1.1.1.86). Catalysed by ketol-acid reductoisomerase: ilvC (WAB17_12715).
Step 3: 3-Hydroxy-3-methyl-2-oxobutanoic acid => (R)-2,3-Dihydroxy-3-methylbutanoate. (R)-2,3-Dihydroxy-3-methylbutanoate + NADP+ <=> 3-Hydroxy-3-methyl-2-oxobutanoic acid + NADPH + H+ (R04440, EC 1.1.1.86). Catalysed by ketol-acid reductoisomerase: ilvC.
- Alternative to steps 2-3: (S)-2-Acetolactate => (R)-2,3-Dihydroxy-3-methylbutanoate. (R)-2,3-Dihydroxy-3-methylbutanoate + NADP+ <=> (S)-2-Acetolactate + NADPH + H+ (R04439, EC 1.1.1.86). Catalysed by ketol-acid reductoisomerase: ilvC.
Step 4: (R)-2,3-Dihydroxy-3-methylbutanoate <=> 3-Methyl-2-oxobutanoic acid. (R)-2,3-Dihydroxy-3-methylbutanoate <=> 3-Methyl-2-oxobutanoic acid + H2O (R04441, EC 4.2.1.9). Catalysed by dihydroxy-acid dehydratase: ilvD (WAB17_11300).
Step 5: 3-Methyl-2-oxobutanoic acid <=> L-Valine. Reaction R01214.
Step 6: New starting compound: 2-Oxobutanoate <=> (S)-2-Aceto-2-hydroxybutanoate. Pyruvate + 2-Oxobutanoate <=> (S)-2-Aceto-2-hydroxybutanoate + CO2 (R08648, EC 2.2.1.6). Catalysed by acetolactate synthase I/III small subunit: ilvN.
Step 7: (S)-2-Aceto-2-hydroxybutanoate <=> (R)-3-Hydroxy-3-methyl-2-oxopentanoate (R05069, EC 1.1.1.86). Catalysed by ketol-acid reductoisomerase: ilvC.
Step 8: (R)-3-Hydroxy-3-methyl-2-oxopentanoate => (R)-2,3-Dihydroxy-3-methylpentanoate. (R)-2,3-Dihydroxy-3-methylpentanoate + NADP+ <=> (R)-3-Hydroxy-3-methyl-2-oxopentanoate + NADPH + H+ (R05068, EC 1.1.1.86). Catalysed by ketol-acid reductoisomerase: ilvC.
Step 9: (R)-2,3-Dihydroxy-3-methylpentanoate <=> (S)-3-Methyl-2-oxopentanoic acid. (R)-2,3-Dihydroxy-3-methylpentanoate <=> (S)-3-Methyl-2-oxopentanoic acid + H2O (R05070, EC 4.2.1.9). Catalysed by dihydroxy-acid dehydratase: ilvD.
Step 10: (S)-3-Methyl-2-oxopentanoic acid <=> L-Isoleucine. Reaction R02199.

De novo purine biosynthesis, PRPP + glutamine => IMP (module M00048, complete in this genome)
Step 1: 5-Phospho-alpha-D-ribose 1-diphosphate + L-Glutamine <=> 5-Phosphoribosylamine. 5-Phosphoribosylamine + Diphosphate + L-Glutamate <=> L-Glutamine + 5-Phospho-alpha-D-ribose 1-diphosphate + H2O (R01072, EC 2.4.2.14). Catalysed by amidophosphoribosyltransferase: purF (WAB17_11205).
Step 2: 5-Phosphoribosylamine <=> 5'-Phosphoribosylglycinamide. ATP + 5-Phosphoribosylamine + Glycine <=> ADP + Orthophosphate + 5'-Phosphoribosylglycinamide (R04144, EC 6.3.4.13). Catalysed by phosphoribosylamine---glycine ligase: purD (WAB17_05815).
Step 3: 5'-Phosphoribosylglycinamide <=> 5'-Phosphoribosyl-N-formylglycinamide. 10-Formyltetrahydrofolate + 5'-Phosphoribosylglycinamide <=> Tetrahydrofolate + 5'-Phosphoribosyl-N-formylglycinamide (R04325, EC 2.1.2.2). Catalysed by phosphoribosylglycinamide formyltransferase 1: purN (WAB17_09405).
Step 4: 5'-Phosphoribosyl-N-formylglycinamide <=> 2-(Formamido)-N1-(5'-phosphoribosyl)acetamidine. ATP + 5'-Phosphoribosyl-N-formylglycinamide + L-Glutamine + H2O <=> ADP + Orthophosphate + 2-(Formamido)-N1-(5'-phosphoribosyl)acetamidine + L-Glutamate (R04463, EC 6.3.5.3). Catalysed by phosphoribosylformylglycinamidine synthase subunit PurS: purS (WAB17_01035); phosphoribosylformylglycinamidine synthase subunit PurQ / glutaminase: purQ (WAB17_01040); phosphoribosylformylglycinamidine synthase subunit PurL: purL (WAB17_12670).
Step 5: 2-(Formamido)-N1-(5'-phosphoribosyl)acetamidine <=> Aminoimidazole ribotide. ATP + 2-(Formamido)-N1-(5'-phosphoribosyl)acetamidine <=> ADP + Orthophosphate + Aminoimidazole ribotide (R04208, EC 6.3.3.1). Catalysed by phosphoribosylformylglycinamidine cyclo-ligase: purM (WAB17_09410).
Step 6: Aminoimidazole ribotide <=> 5-Carboxyamino-1-(5-phospho-D-ribosyl)imidazole. Reaction R07404.
Step 7: 5-Carboxyamino-1-(5-phospho-D-ribosyl)imidazole <=> 1-(5-Phospho-D-ribosyl)-5-amino-4-imidazolecarboxylate. Reaction R07405.
Step 8: 1-(5-Phospho-D-ribosyl)-5-amino-4-imidazolecarboxylate <=> 1-(5'-Phosphoribosyl)-5-amino-4-(N-succinocarboxamide)-imidazole. ATP + 1-(5-Phospho-D-ribosyl)-5-amino-4-imidazolecarboxylate + L-Aspartate <=> ADP + Orthophosphate + 1-(5'-Phosphoribosyl)-5-amino-4-(N-succinocarboxamide)-imidazole (R04591, EC 6.3.2.6). Catalysed by phosphoribosylaminoimidazole-succinocarboxamide synthase: purC (WAB17_01020).
Step 9: 1-(5'-Phosphoribosyl)-5-amino-4-(N-succinocarboxamide)-imidazole <=> 1-(5'-Phosphoribosyl)-5-amino-4-imidazolecarboxamide. 1-(5'-Phosphoribosyl)-5-amino-4-(N-succinocarboxamide)-imidazole <=> Fumarate + 1-(5'-Phosphoribosyl)-5-amino-4-imidazolecarboxamide (R04559, EC 4.3.2.2). Catalysed by adenylosuccinate lyase: purB (WAB17_10640).
Step 10: 1-(5'-Phosphoribosyl)-5-amino-4-imidazolecarboxamide <=> 1-(5'-Phosphoribosyl)-5-formamido-4-imidazolecarboxamide. 10-Formyltetrahydrofolate + 1-(5'-Phosphoribosyl)-5-amino-4-imidazolecarboxamide <=> Tetrahydrofolate + 1-(5'-Phosphoribosyl)-5-formamido-4-imidazolecarboxamide (R04560, EC 2.1.2.3). Catalysed by phosphoribosylaminoimidazolecarboxamide formyltransferase / IMP cyclohydrolase: purH (WAB17_05650).
Step 11: 1-(5'-Phosphoribosyl)-5-formamido-4-imidazolecarboxamide <=> IMP. IMP + H2O <=> 1-(5'-Phosphoribosyl)-5-formamido-4-imidazolecarboxamide (R01127, EC 3.5.4.10). Catalysed by phosphoribosylaminoimidazolecarboxamide formyltransferase / IMP cyclohydrolase: purH.

Lysine biosynthesis, succinyl-DAP pathway, aspartate => lysine (module M00016, complete in this genome)
Step 1: L-Aspartate <=> 4-Phospho-L-aspartate. Reaction R00480.
Step 2: 4-Phospho-L-aspartate <=> L-Aspartate 4-semialdehyde. Reaction R02291.
Step 3: L-Aspartate 4-semialdehyde <=> (2S,4S)-4-Hydroxy-2,3,4,5-tetrahydrodipicolinate. L-Aspartate 4-semialdehyde + Pyruvate <=> (2S,4S)-4-Hydroxy-2,3,4,5-tetrahydrodipicolinate + H2O (R10147, EC 4.3.3.7). Catalysed by 4-hydroxy-tetrahydrodipicolinate synthase: dapA (WAB17_10445).
Step 4: (2S,4S)-4-Hydroxy-2,3,4,5-tetrahydrodipicolinate <=> 2,3,4,5-Tetrahydrodipicolinate. 2,3,4,5-Tetrahydrodipicolinate + NAD+ + H2O <=> (2S,4S)-4-Hydroxy-2,3,4,5-tetrahydrodipicolinate + NADH + H+ (R04198, EC 1.17.1.8). Catalysed by 4-hydroxy-tetrahydrodipicolinate reductase: dapB (WAB17_03530). Alternatively: 2,3,4,5-Tetrahydrodipicolinate + NADP+ + H2O <=> (2S,4S)-4-Hydroxy-2,3,4,5-tetrahydrodipicolinate + NADPH + H+ (R04199, EC 1.17.1.8). Catalysed by 4-hydroxy-tetrahydrodipicolinate reductase: dapB.
Step 5: 2,3,4,5-Tetrahydrodipicolinate <=> N-Succinyl-2-L-amino-6-oxoheptanedioate. Succinyl-CoA + 2,3,4,5-Tetrahydrodipicolinate + H2O <=> CoA + N-Succinyl-2-L-amino-6-oxoheptanedioate (R04365, EC 2.3.1.117). Catalysed by 2,3,4,5-tetrahydropyridine-2,6-dicarboxylate N-succinyltransferase: dapD (WAB17_08680).
Step 6: N-Succinyl-2-L-amino-6-oxoheptanedioate <=> N-Succinyl-LL-2,6-diaminoheptanedioate. Reaction R04475.
Step 7: N-Succinyl-LL-2,6-diaminoheptanedioate <=> LL-2,6-Diaminoheptanedioate. N-Succinyl-LL-2,6-diaminoheptanedioate + H2O <=> Succinate + LL-2,6-Diaminoheptanedioate (R02734, EC 3.5.1.18). Catalysed by succinyl-diaminopimelate desuccinylase: dapE (WAB17_03560).
Step 8: LL-2,6-Diaminoheptanedioate <=> meso-2,6-Diaminoheptanedioate (R02735, EC 5.1.1.7). Catalysed by diaminopimelate epimerase: dapF (WAB17_13880).
Step 9: meso-2,6-Diaminoheptanedioate <=> L-Lysine. meso-2,6-Diaminoheptanedioate <=> L-Lysine + CO2 (R00451, EC 4.1.1.20). Catalysed by diaminopimelate decarboxylase: lysA (WAB17_01410).

Citrate cycle, first carbon oxidation, oxaloacetate => 2-oxoglutarate (module M00010, complete in this genome)
Step 1: Oxaloacetate + Acetyl-CoA <=> Citrate. Reaction R00351.
Step 2: Citrate <=> Isocitrate. Citrate <=> cis-Aconitate + H2O (R01325, EC 4.2.1.3). Catalysed by aconitate hydratase A / 2-methylisocitrate dehydratase: acnA (WAB17_03390). Then: Isocitrate <=> cis-Aconitate + H2O (R01900, EC 4.2.1.3). Catalysed by aconitate hydratase A / 2-methylisocitrate dehydratase: acnA. Alternatively: Citrate <=> Isocitrate (R01324, EC 4.2.1.3). Catalysed by aconitate hydratase A / 2-methylisocitrate dehydratase: acnA.
Step 3: Isocitrate <=> 2-Oxoglutarate. Isocitrate + NADP+ <=> Oxalosuccinate + NADPH + H+ (R01899, EC 1.1.1.42). Catalysed by isocitrate dehydrogenase: WAB17_10500. Then: Oxalosuccinate <=> 2-Oxoglutarate + CO2 (R00268, EC 1.1.1.42). Catalysed by isocitrate dehydrogenase: WAB17_10500. Alternatively: Isocitrate + NADP+ <=> 2-Oxoglutarate + CO2 + NADPH + H+ (R00267, EC 1.1.1.42). Catalysed by isocitrate dehydrogenase: WAB17_10500.

Gluconeogenesis, oxaloacetate => fructose-6P (module M00003, complete in this genome)
Step 1: Oxaloacetate <=> Phosphoenolpyruvate. Reaction R00431 or R00726 or R00341.
Step 2: Phosphoenolpyruvate <=> 2-Phospho-D-glycerate. 2-Phospho-D-glycerate <=> Phosphoenolpyruvate + H2O (R00658, EC 4.2.1.11). Catalysed by enolase 1/2/3: eno (WAB17_12470).
Step 3: 2-Phospho-D-glycerate <=> 3-Phospho-D-glycerate (R01518, EC 5.4.2.11). Catalysed by 2,3-bisphosphoglycerate-dependent phosphoglycerate mutase: gpmA (WAB17_06685).
Step 4: 3-Phospho-D-glycerate <=> 3-Phospho-D-glyceroyl phosphate. Reaction R01512.
Step 5: 3-Phospho-D-glyceroyl phosphate <=> D-Glyceraldehyde 3-phosphate. D-Glyceraldehyde 3-phosphate + Orthophosphate + NAD+ <=> 3-Phospho-D-glyceroyl phosphate + NADH + H+ (R01061, EC 1.2.1.12). Catalysed by glyceraldehyde 3-phosphate dehydrogenase (phosphorylating): gap (WAB17_13000).
Step 6: D-Glyceraldehyde 3-phosphate <=> Glycerone phosphate (R01015, EC 5.3.1.1). Catalysed by triosephosphate isomerase (TIM): tpiA (WAB17_11715).
Step 7: Glycerone phosphate + D-Glyceraldehyde 3-phosphate <=> D-Fructose 1,6-bisphosphate. D-Fructose 1,6-bisphosphate <=> Glycerone phosphate + D-Glyceraldehyde 3-phosphate (R01068, EC 4.1.2.13). Catalysed by fructose-bisphosphate aldolase, class I: WAB17_12980.
Step 8: D-Fructose 1,6-bisphosphate <=> D-Fructose 6-phosphate. D-Fructose 1,6-bisphosphate + H2O <=> D-Fructose 6-phosphate + Orthophosphate (R00762, EC 3.1.3.11). Catalysed by fructose-1,6-bisphosphatase II / sedoheptulose-1,7-bisphosphatase: glpX (WAB17_06865).

UDP-MurNAc biosynthesis, Fru-6P => UDP-MurNAc (module M00995, complete in this genome)
Step 1: D-Fructose 6-phosphate <=> D-Glucosamine 6-phosphate. L-Glutamine + D-Fructose 6-phosphate <=> L-Glutamate + D-Glucosamine 6-phosphate (R00768, EC 2.6.1.16). Catalysed by glutamine---fructose-6-phosphate transaminase (isomerizing): glmS (WAB17_01050).
Step 2: D-Glucosamine 6-phosphate <=> alpha-D-Glucosamine 1-phosphate. Reaction R02060.
Step 3: alpha-D-Glucosamine 1-phosphate <=> N-Acetyl-alpha-D-glucosamine 1-phosphate. Acetyl-CoA + alpha-D-Glucosamine 1-phosphate <=> CoA + N-Acetyl-alpha-D-glucosamine 1-phosphate (R05332, EC 2.3.1.157). Catalysed by bifunctional UDP-N-acetylglucosamine pyrophosphorylase / glucosamine-1-phosphate N-acetyltransferase: glmU (WAB17_09455).
Step 4: N-Acetyl-alpha-D-glucosamine 1-phosphate <=> UDP-N-acetyl-alpha-D-glucosamine. UTP + N-Acetyl-alpha-D-glucosamine 1-phosphate <=> Diphosphate + UDP-N-acetyl-alpha-D-glucosamine (R00416, EC 2.7.7.23). Catalysed by bifunctional UDP-N-acetylglucosamine pyrophosphorylase / glucosamine-1-phosphate N-acetyltransferase: glmU.
Step 5: UDP-N-acetyl-alpha-D-glucosamine <=> UDP-N-acetyl-3-(1-carboxyvinyl)-D-glucosamine. Phosphoenolpyruvate + UDP-N-acetyl-alpha-D-glucosamine <=> UDP-N-acetyl-3-(1-carboxyvinyl)-D-glucosamine + Orthophosphate (R00660, EC 2.5.1.7). Catalysed by UDP-N-acetylglucosamine 1-carboxyvinyltransferase: murA (WAB17_05430).
Step 6: UDP-N-acetyl-3-(1-carboxyvinyl)-D-glucosamine <=> UDP-N-acetylmuramate. UDP-N-acetylmuramate + NAD+ <=> UDP-N-acetyl-3-(1-carboxyvinyl)-D-glucosamine + NADH + H+ (R03191, EC 1.3.1.98). Catalysed by UDP-N-acetylmuramate dehydrogenase: murB (WAB17_01680). Alternatively: UDP-N-acetylmuramate + NADP+ <=> UDP-N-acetyl-3-(1-carboxyvinyl)-D-glucosamine + NADPH + H+ (R03192, EC 1.3.1.98). Catalysed by UDP-N-acetylmuramate dehydrogenase: murB.

Guanine ribonucleotide biosynthesis, IMP => GDP,GTP (module M00050, complete in this genome)
Step 1: IMP <=> Xanthosine 5'-phosphate. IMP + NAD+ + H2O <=> Xanthosine 5'-phosphate + NADH + H+ (R01130, EC 1.1.1.205). Catalysed by IMP dehydrogenase: guaB (WAB17_11125).
Step 2: Xanthosine 5'-phosphate <=> GMP. ATP + Xanthosine 5'-phosphate + Ammonia <=> AMP + Diphosphate + GMP (R01230, EC 6.3.5.2). Catalysed by GMP synthase (glutamine-hydrolysing): guaA (WAB17_07410). Alternatively: ATP + Xanthosine 5'-phosphate + L-Glutamine + H2O <=> AMP + Diphosphate + GMP + L-Glutamate (R01231, EC 6.3.5.2). Catalysed by GMP synthase (glutamine-hydrolysing): guaA.
Step 3: GMP <=> GDP. ATP + GMP <=> ADP + GDP (R00332, EC 2.7.4.8). Catalysed by guanylate kinase: gmk (WAB17_08740).
Step 4: GDP <=> GTP. ATP + GDP <=> ADP + GTP (R00330, EC 2.7.4.6). Catalysed by nucleoside-diphosphate kinase: ndk (WAB17_09395).

Pentose phosphate pathway, non-oxidative phase, fructose-6P => ribose-5P (module M00007, complete in this genome)
Step 1: D-Fructose 6-phosphate + D-Glyceraldehyde 3-phosphate <=> D-Erythrose 4-phosphate + D-Xylulose 5-phosphate (R01067, EC 2.2.1.1). Catalysed by transketolase: tkt (WAB17_13005).
Step 2: D-Erythrose 4-phosphate + D-Fructose 6-phosphate <=> Sedoheptulose 7-phosphate + D-Glyceraldehyde 3-phosphate. Sedoheptulose 7-phosphate + D-Glyceraldehyde 3-phosphate <=> D-Erythrose 4-phosphate + D-Fructose 6-phosphate (R08575, EC 2.2.1.2). Catalysed by transaldolase: fsa (WAB17_09575).
Step 3: Sedoheptulose 7-phosphate + D-Glyceraldehyde 3-phosphate <=> D-Ribose 5-phosphate + D-Xylulose 5-phosphate (R01641, EC 2.2.1.1). Catalysed by transketolase: tkt.
Step 4: D-Xylulose 5-phosphate <=> D-Ribulose 5-phosphate. D-Ribulose 5-phosphate <=> D-Xylulose 5-phosphate (R01529, EC 5.1.3.1). Catalysed by ribulose-phosphate 3-epimerase: rpe (WAB17_05660).
Step 5: D-Ribulose 5-phosphate <=> D-Ribose 5-phosphate. D-Ribose 5-phosphate <=> D-Ribulose 5-phosphate (R01056, EC 5.3.1.6). Catalysed by ribose 5-phosphate isomerase B: rpiB (WAB17_12560).

Citrate cycle, second carbon oxidation, 2-oxoglutarate => oxaloacetate (module M00011, complete in this genome)
Step 1: 2-Oxoglutarate + Enzyme N6-(lipoyl)lysine => [Dihydrolipoyllysine-residue succinyltransferase] S-succinyldihydrolipoyllysine. 2-Oxoglutarate + Thiamin diphosphate <=> 3-Carboxy-1-hydroxypropyl-ThPP + CO2 (R00621, EC 1.2.4.2). Catalysed by 2-oxoglutarate dehydrogenase E1 component: WAB17_10240. Then: 3-Carboxy-1-hydroxypropyl-ThPP + Enzyme N6-(lipoyl)lysine <=> [Dihydrolipoyllysine-residue succinyltransferase] S-succinyldihydrolipoyllysine + Thiamin diphosphate (R03316, EC 1.2.4.2). Catalysed by 2-oxoglutarate dehydrogenase E1 component: WAB17_10240. Alternatively: 2-Oxoglutarate + Enzyme N6-(lipoyl)lysine <=> [Dihydrolipoyllysine-residue succinyltransferase] S-succinyldihydrolipoyllysine + CO2 (R01700, EC 1.2.4.2). Catalysed by 2-oxoglutarate dehydrogenase E1 component: WAB17_10240.
Step 2: [Dihydrolipoyllysine-residue succinyltransferase] S-succinyldihydrolipoyllysine => Succinyl-CoA + Enzyme N6-(dihydrolipoyl)lysine. Succinyl-CoA + Enzyme N6-(dihydrolipoyl)lysine <=> CoA + [Dihydrolipoyllysine-residue succinyltransferase] S-succinyldihydrolipoyllysine (R02570, EC 2.3.1.61). Catalysed by 2-oxoglutarate dehydrogenase E2 component (dihydrolipoamide succinyltransferase): odhB (WAB17_10235).
Step 3: Enzyme N6-(dihydrolipoyl)lysine <=> Enzyme N6-(lipoyl)lysine. Enzyme N6-(dihydrolipoyl)lysine + NAD+ <=> Enzyme N6-(lipoyl)lysine + NADH + H+ (R07618, EC 1.8.1.4). Catalysed by dihydrolipoyl dehydrogenase: lpdA (WAB17_10225), lpdA (WAB17_12010).
Step 4: Succinyl-CoA <=> Succinate. ATP + Succinate + CoA <=> ADP + Orthophosphate + Succinyl-CoA (R00405, EC 6.2.1.5). Catalysed by succinyl-CoA synthetase alpha subunit: sucD (WAB17_10245); succinyl-CoA synthetase beta subunit: sucC (WAB17_06625).
Step 5: Succinate <=> Fumarate. Quinone + Succinate <=> Hydroquinone + Fumarate (R02164, EC 1.3.5.1). Catalysed by succinate dehydrogenase flavoprotein subunit: sdhA (WAB17_11090); succinate dehydrogenase membrane anchor subunit: sdhD (WAB17_11085).
Step 6: Fumarate <=> (S)-Malate. Reaction R01082.
Step 7: (S)-Malate <=> Oxaloacetate. (S)-Malate + NAD+ <=> Oxaloacetate + NADH + H+ (R00342, EC 1.1.1.37). Catalysed by malate dehydrogenase: mdh (WAB17_10255).

Leucine biosynthesis, 2-oxoisovalerate => 2-oxoisocaproate (module M00432, complete in this genome)
Step 1: 3-Methyl-2-oxobutanoic acid + Acetyl-CoA <=> alpha-Isopropylmalate. alpha-Isopropylmalate + CoA <=> Acetyl-CoA + 3-Methyl-2-oxobutanoic acid + H2O (R01213, EC 2.3.3.13). Catalysed by 2-isopropylmalate synthase: leuA (WAB17_12750).
Step 2: alpha-Isopropylmalate => (2R,3S)-3-Isopropylmalate. alpha-Isopropylmalate <=> 2-Isopropylmaleate + H2O (R03968, EC 4.2.1.33). Catalysed by 3-isopropylmalate/(R)-2-methylmalate dehydratase large subunit: leuC (WAB17_00235); 3-isopropylmalate/(R)-2-methylmalate dehydratase small subunit: leuD (WAB17_00245). Then: (2R,3S)-3-Isopropylmalate <=> 2-Isopropylmaleate + H2O (R04001, EC 4.2.1.33). Catalysed by 3-isopropylmalate/(R)-2-methylmalate dehydratase large subunit: leuC; 3-isopropylmalate/(R)-2-methylmalate dehydratase small subunit: leuD.
Step 3: (2R,3S)-3-Isopropylmalate <=> 4-Methyl-2-oxopentanoate. (2R,3S)-3-Isopropylmalate + NAD+ <=> (2S)-2-Isopropyl-3-oxosuccinate + NADH + H+ (R04426, EC 1.1.1.85). Catalysed by 3-isopropylmalate dehydrogenase: leuB (WAB17_09925). Then: 4-Methyl-2-oxopentanoate + CO2 <=> (2S)-2-Isopropyl-3-oxosuccinate (R01652). Non-enzymatic.

Lipoic acid biosynthesis, plants and bacteria, octanoyl-ACP => dihydrolipoyl-E2/H (module M00881, complete in this genome)
Step 1: Octanoyl-[acp] <=> [Lipoyl-carrier protein E2]-N6-octanoyl-L-lysine. Octanoyl-[acp] + Lipoyl-carrier protein E2 <=> [Lipoyl-carrier protein E2]-N6-octanoyl-L-lysine + Acyl-carrier protein (R12427, EC 2.3.1.181). Catalysed by lipoyl(octanoyl) transferase: lipB (WAB17_02615).
Step 2: [Lipoyl-carrier protein E2]-N6-octanoyl-L-lysine <=> Enzyme N6-(dihydrolipoyl)lysine. [Lipoyl-carrier protein E2]-N6-octanoyl-L-lysine + [Fe-S] cluster scaffold protein carrying a [4Fe-4S]2+ cluster + 2 S-Adenosyl-L-methionine + 2 Reduced [2Fe-2S] ferredoxin + 8 H+ <=> Enzyme N6-(dihydrolipoyl)lysine + [Fe-S] cluster scaffold protein + 2 Hydrogen sulfide + 4 Fe2+ + 2 L-Methionine + 2 5'-Deoxyadenosine + 2 Oxidized [2Fe-2S] ferredoxin (R12423, EC 2.8.1.8). Catalysed by lipoyl synthase: lipA (WAB17_11870).
Step 3: From the substrate of step 1: Octanoyl-[acp] <=> [Glycine cleavage system H]-N6-octanoyl-L-lysine. Octanoyl-[acp] + Glycine cleavage system H <=> [Glycine cleavage system H]-N6-octanoyl-L-lysine + Acyl-carrier protein (R12428, EC 2.3.1.181). Catalysed by lipoyl(octanoyl) transferase: lipB.
Step 4: [Glycine cleavage system H]-N6-octanoyl-L-lysine <=> Dihydrolipoylprotein. [Glycine cleavage system H]-N6-octanoyl-L-lysine + [Fe-S] cluster scaffold protein carrying a [4Fe-4S]2+ cluster + 2 S-Adenosyl-L-methionine + 2 Reduced [2Fe-2S] ferredoxin + 8 H+ <=> Dihydrolipoylprotein + [Fe-S] cluster scaffold protein + 2 Hydrogen sulfide + 4 Fe2+ + 2 L-Methionine + 2 5'-Deoxyadenosine + 2 Oxidized [2Fe-2S] ferredoxin (R12424, EC 2.8.1.8). Catalysed by lipoyl synthase: lipA.

Pyrimidine deoxyribonucleotide biosynthesis, UDP => dTTP (module M00938, complete in this genome)
Step 1: UDP <=> dUDP. Reaction R02018.
Step 2: dUDP <=> dUTP. ATP + dUDP <=> ADP + dUTP (R02331, EC 2.7.4.6). Catalysed by nucleoside-diphosphate kinase: ndk.
Step 3: dUTP <=> dUMP. dUTP + H2O <=> dUMP + Diphosphate (R02100, EC 3.6.1.23). Catalysed by dUTP diphosphatase: dut (WAB17_03470).
Step 4: dUMP <=> dTMP. Reaction R02101 or R06613.
Step 5: dTMP <=> dTDP. ATP + dTMP <=> ADP + dTDP (R02094, EC 2.7.4.9). Catalysed by dTMP kinase: tmk (WAB17_11960).
Step 6: dTDP <=> dTTP. ATP + dTDP <=> ADP + dTTP (R02093, EC 2.7.4.6). Catalysed by nucleoside-diphosphate kinase: ndk.

Tryptophan biosynthesis, chorismate => tryptophan (module M00023, complete in this genome)
Step 1: Chorismate <=> Anthranilate. Chorismate + Ammonia <=> Anthranilate + Pyruvate + H2O (R00985, EC 4.1.3.27). Catalysed by anthranilate synthase component II: WAB17_11690. Alternatively: Chorismate + L-Glutamine <=> Anthranilate + Pyruvate + L-Glutamate (R00986, EC 4.1.3.27). Catalysed by anthranilate synthase component II: WAB17_11690.
Step 2: Anthranilate <=> N-(5-Phospho-D-ribosyl)anthranilate. Reaction R01073.
Step 3: N-(5-Phospho-D-ribosyl)anthranilate <=> 1-(2-Carboxyphenylamino)-1-deoxy-D-ribulose 5-phosphate. Reaction R03509.
Step 4: 1-(2-Carboxyphenylamino)-1-deoxy-D-ribulose 5-phosphate <=> Indoleglycerol phosphate. Reaction R03508.
Step 5: Indoleglycerol phosphate <=> L-Tryptophan. L-Serine + Indoleglycerol phosphate <=> L-Tryptophan + D-Glyceraldehyde 3-phosphate + H2O (R02722, EC 4.2.1.20). Catalysed by tryptophan synthase alpha chain: trpA (WAB17_10590).

Adenine ribonucleotide biosynthesis, IMP => ADP,ATP (module M00049, complete in this genome)
Step 1: IMP <=> N6-(1,2-Dicarboxyethyl)-AMP. Reaction R01135.
Step 2: N6-(1,2-Dicarboxyethyl)-AMP <=> AMP. N6-(1,2-Dicarboxyethyl)-AMP <=> Fumarate + AMP (R01083, EC 4.3.2.2). Catalysed by adenylosuccinate lyase: purB.
Step 3: AMP => ADP. Reaction R00127 or R00333.
Step 4: ADP <=> ATP. ATP + NDP <=> ADP + Nucleoside triphosphate (R00331, EC 2.7.4.6). Catalysed by nucleoside-diphosphate kinase: ndk.

CAM (Crassulacean acid metabolism), light (module M00169, complete in this genome)
Step 1: (S)-Malate <=> Pyruvate + CO2. (S)-Malate + NADP+ <=> Pyruvate + CO2 + NADPH + H+ (R00216, EC 1.1.1.40). Catalysed by malate dehydrogenase (oxaloacetate-decarboxylating)(NADP+): WAB17_04990.
Step 2: Pyruvate <=> Phosphoenolpyruvate. ATP + Pyruvate + Orthophosphate <=> AMP + Phosphoenolpyruvate + Diphosphate (R00206, EC 2.7.9.1). Catalysed by pyruvate, orthophosphate dikinase: ppdK (WAB17_12300).

Proline degradation, proline => glutamate (module M00970, complete in this genome)
Step 1: L-Proline <=> (S)-1-Pyrroline-5-carboxylate. L-Proline + Quinone <=> (S)-1-Pyrroline-5-carboxylate + Hydroquinone (R01253, EC 1.5.5.2). Catalysed by RHH-type transcriptional regulator, proline utilization regulon repressor / proline dehydrogenase / delta 1-pyrroline-5-carboxylate dehydrogenase: putA (WAB17_07800).
Step 2: (S)-1-Pyrroline-5-carboxylate <=> L-Glutamate 5-semialdehyde. L-Glutamate 5-semialdehyde <=> (S)-1-Pyrroline-5-carboxylate + H2O (R03314). Non-enzymatic.
Step 3: L-Glutamate 5-semialdehyde <=> L-Glutamate. L-Glutamate 5-semialdehyde + NADP+ + H2O <=> L-Glutamate + NADPH + H+ (R13148, EC 1.2.1.88). Catalysed by RHH-type transcriptional regulator, proline utilization regulon repressor / proline dehydrogenase / delta 1-pyrroline-5-carboxylate dehydrogenase: putA.

Zeaxanthin biosynthesis, lycopene => beta-carotene => zeaxanthin (module M01045, complete in this genome)
Step 1: Lycopene <=> gamma-Carotene (R05341, EC 5.5.1.19). Catalysed by lycopene beta-cyclase: crtY (WAB17_08475).
Step 2: gamma-Carotene <=> beta-Carotene (R03824, EC 5.5.1.19). Catalysed by lycopene beta-cyclase: crtY.
Step 3: beta-Carotene => beta-Cryptoxanthin. Reaction R07558.
Step 4: beta-Cryptoxanthin => Zeaxanthin. Reaction R07559.

Reductive pentose phosphate cycle (Calvin cycle) (module M00165, partly present)
Step 1: CO2 + D-Ribulose 1,5-bisphosphate <=> 3-Phospho-D-glycerate. Reaction R00024.
Step 2: 3-Phospho-D-glycerate <=> 3-Phospho-D-glyceroyl phosphate. Reaction R01512.
Step 3: 3-Phospho-D-glyceroyl phosphate <=> D-Glyceraldehyde 3-phosphate. Reaction R01061 (gap), as in step 5 of module M00003.
Step 4: D-Glyceraldehyde 3-phosphate <=> Glycerone phosphate. Reaction R01015 (tpiA), as in step 6 of module M00003.
Step 5: D-Glyceraldehyde 3-phosphate + Glycerone phosphate <=> D-Fructose 1,6-bisphosphate. Reaction R01068 (WAB17_12980), as in step 7 of module M00003.
Step 6: D-Fructose 1,6-bisphosphate <=> D-Fructose 6-phosphate. Reaction R00762 (glpX), as in step 8 of module M00003.
Step 7: D-Fructose 6-phosphate + D-Glyceraldehyde 3-phosphate <=> D-Erythrose 4-phosphate + D-Xylulose 5-phosphate. Reaction R01067 (tkt), as in step 1 of module M00007.
Step 8: D-Erythrose 4-phosphate + Glycerone phosphate <=> Sedoheptulose 1,7-bisphosphate. Sedoheptulose 1,7-bisphosphate <=> Glycerone phosphate + D-Erythrose 4-phosphate (R01829, EC 4.1.2.13). Catalysed by fructose-bisphosphate aldolase, class I: WAB17_12980.
Step 9: From the product of step 7: D-Erythrose 4-phosphate + D-Fructose 6-phosphate <=> Sedoheptulose 7-phosphate + D-Glyceraldehyde 3-phosphate. Reaction R08575 (fsa), as in step 2 of module M00007.
Step 10: From the product of step 8: Sedoheptulose 1,7-bisphosphate <=> Sedoheptulose 7-phosphate. Sedoheptulose 1,7-bisphosphate + H2O <=> Sedoheptulose 7-phosphate + Orthophosphate (R01845, EC 3.1.3.11, 3.1.3.37). Catalysed by fructose-1,6-bisphosphatase II / sedoheptulose-1,7-bisphosphatase: glpX.
Step 11: Sedoheptulose 7-phosphate + D-Glyceraldehyde 3-phosphate <=> D-Ribose 5-phosphate + D-Xylulose 5-phosphate. Reaction R01641 (tkt), as in step 3 of module M00007.
Step 12: D-Ribose 5-phosphate <=> D-Ribulose 5-phosphate. Reaction R01056 (rpiB), as in step 5 of module M00007.
Step 13: From the product of step 11: D-Xylulose 5-phosphate <=> D-Ribulose 5-phosphate. Reaction R01529 (rpe), as in step 4 of module M00007.
Step 14: D-Ribulose 5-phosphate <=> D-Ribulose 1,5-bisphosphate. Reaction R01523.

Pentose phosphate pathway (Pentose phosphate cycle) (module M00004, partly present)
Step 1: beta-D-Glucose 6-phosphate <=> D-Glucono-1,5-lactone 6-phosphate. beta-D-Glucose 6-phosphate + NADP+ <=> D-Glucono-1,5-lactone 6-phosphate + NADPH + H+ (R02736, EC 1.1.1.363, 1.1.1.49). Catalysed by glucose-6-phosphate 1-dehydrogenase: zwf (WAB17_02490). Alternatively: beta-D-Glucose 6-phosphate + NAD+ <=> D-Glucono-1,5-lactone 6-phosphate + NADH + H+ (R10907, EC 1.1.1.363). Catalysed by glucose-6-phosphate 1-dehydrogenase: zwf.
Step 2: D-Glucono-1,5-lactone 6-phosphate <=> 6-Phospho-D-gluconate. Reaction R02035.
Step 3: 6-Phospho-D-gluconate <=> D-Ribulose 5-phosphate. Reaction R01528 or R10221.
Step 4: D-Ribulose 5-phosphate <=> D-Xylulose 5-phosphate. Reaction R01529 (rpe), as in step 4 of module M00007.
Step 5: From the product of step 3: D-Ribulose 5-phosphate <=> D-Ribose 5-phosphate. Reaction R01056 (rpiB), as in step 5 of module M00007.
Step 6: D-Ribose 5-phosphate + D-Xylulose 5-phosphate <=> Sedoheptulose 7-phosphate + D-Glyceraldehyde 3-phosphate. Reaction R01641 (tkt), as in step 3 of module M00007.
Step 7: Sedoheptulose 7-phosphate + D-Glyceraldehyde 3-phosphate <=> D-Erythrose 4-phosphate + D-Fructose 6-phosphate. Reaction R08575 (fsa), as in step 2 of module M00007.
Step 8: D-Erythrose 4-phosphate + D-Xylulose 5-phosphate <=> D-Fructose 6-phosphate + D-Glyceraldehyde 3-phosphate. Reaction R01067 (tkt), as in step 1 of module M00007.
Step 9: D-Fructose 6-phosphate <=> alpha-D-Glucose 6-phosphate. alpha-D-Glucose 6-phosphate <=> D-Fructose 6-phosphate (R13199, EC 5.3.1.9). Catalysed by glucose-6-phosphate isomerase: pgi (WAB17_13405).
Step 10: alpha-D-Glucose 6-phosphate <=> beta-D-Glucose 6-phosphate (R02739, EC 5.3.1.9). Catalysed by glucose-6-phosphate isomerase: pgi.
